De Novo Triacylglycerol Biosynthesis TG(a-25:0/17:0/i-13:0) (SMP0107066, PW108107)

Organism: Rattus norvegicus
Category: Metabolic

Summary
A triglyceride (TG, triacylglycerol, TAG, or triacylglyceride) is an ester derived from glycerol and three fatty acids. Triglycerides are the main constituents of body fat in humans and other animals, as well as vegetable fat. They are also present in the blood to enable the bidirectional transference of adipose fat and blood glucose from the liver, and are a major component of human skin oils (Wikipedia). De novo biosynthesis of triglycerides is also known as the phosphatidic acid pathway, and it is mainly associated with the liver and adipose tissue. All membrane-localized enzymes are coloured dark green in the image. First, dihydroxyacetone phosphate (or glycerone phosphate) from glycolysis is used by the cytosolic enzyme glycerol-3-phosphate dehydrogenase [NAD(+)] to synthesize sn-glycerol 3-phosphate. Second, the mitochondrial outer membrane enzyme glycerol-3-phosphate acyltransferase esterifies an acyl-group to the sn-1 position of sn-glycerol 3-phosphate to form 1-acyl-sn-glycerol 3-phosphate (lysophosphatidic acid or LPA). The next three steps are localized to the endoplasmic reticulum membrane. The enzyme 1-acyl-sn-glycerol-3-phosphate acyltransferase converts LPA into phosphatidic acid (1,2-diacyl-sn-glycerol 3-phosphate) by esterifying an acyl-group to the sn-2 position of the glycerol backbone. Next, magnesium-dependent phosphatidate phosphatase catalyzes the conversion of phosphatidic acid into diacylglycerol. Last, the enzyme diacylglycerol O-acyltransferase synthesizes triacylglycerol from diacylglycerol and a fatty acyl-CoA.

Proteins
Glycerol-3-phosphate dehydrogenase [NAD(+)] (Gpd1l, D3ZAP9); Glycerol-3-phosphate acyltransferase 2, mitochondrial (Gpat2, D3ZI76); 1-acylglycerol-3-phosphate O-acyltransferase 1; Lipin 2; Diacylglycerol O-acyltransferase 1 (Dgat1, Q9ERM3)

Metabolites
Anteisopentacosanoyl-CoA; Coenzyme A; DG(a-25:0/17:0/0:0); Dihydroxyacetone phosphate; Glycerol 3-phosphate; Heptadecanoyl-CoA; Hydrogen Ion; Isotridecanoyl-CoA; LPA(a-25:0/0:0); NAD; NADH; PA(a-25:0/17:0); Phosphate; TG(a-25:0/17:0/i-13:0); Water

Reactions and transport
1. NADH + Dihydroxyacetone phosphate + Hydrogen Ion => NAD + Glycerol 3-phosphate; enzyme: Glycerol-3-phosphate dehydrogenase [NAD(+)], cytoplasmic (Gpd1l)
2. Anteisopentacosanoyl-CoA + Glycerol 3-phosphate => Coenzyme A + LPA(a-25:0/0:0); enzyme: Glycerol-3-phosphate acyltransferase 2, mitochondrial (Gpat2)
3. Transport: LPA(a-25:0/0:0) [Mitochondrial Outer Membrane] => LPA(a-25:0/0:0) [Endoplasmic Reticulum Membrane]
4. LPA(a-25:0/0:0) + Heptadecanoyl-CoA => Coenzyme A + PA(a-25:0/17:0); enzyme: 1-acylglycerol-3-phosphate O-acyltransferase 1
5. Water + PA(a-25:0/17:0) => DG(a-25:0/17:0/0:0) + Phosphate; enzyme: Lipin 2
6. DG(a-25:0/17:0/0:0) + Isotridecanoyl-CoA => Coenzyme A + TG(a-25:0/17:0/i-13:0); enzyme: Diacylglycerol O-acyltransferase (Dgat1)

Linked pathways
Glycolysis via Dihydroxyacetone phosphate